Aliivibrio_sp_A16_bc60_testmultiplegenomes (TheMEMOLab/SalmonMicrobialGenomeAtlas_SMGA): Starch and sucrose metabolism
Organism: an organism or community that the file does not name
8 reactions and 6 genes.
The model file names no subsystems; reactions are grouped by the subsystem or pathway that their identifiers have in BiGG, VMH, KEGG or MetaCyc, so a group may be only a fragment of its pathway.

1. alpha alpha Trehalose 6 phosphate phosphoglucohydrolase, EC 3.2.1.122, 3.2.1.93
   H2O + Alpha,alpha'-Trehalose 6-phosphate <-> D-Glucose 6-phosphate + D-Glucose  (cytosol)
   Genes: Aliivibrio_sp._A16_bc60__testmultiplegenomes.RAST.CDS.3727

2. Maltose phosphate 1 beta D glucosyltransferase, EC 2.4.1.8
   Phosphate + Maltose <-> D-Glucose + Beta D Glucose 1 phosphate  (cytosol)
   Genes: Aliivibrio_sp._A16_bc60__testmultiplegenomes.RAST.CDS.3507 or Aliivibrio_sp._A16_bc60__testmultiplegenomes.RAST.CDS.3456

3. alpha alpha Trehalose orthophosphate beta D glucosyltransferase, EC 2.4.1.64
   Phosphate + Trehalose <-> D-Glucose + Beta D Glucose 1 phosphate  (cytosol)
   Genes: Aliivibrio_sp._A16_bc60__testmultiplegenomes.RAST.CDS.3507 and Aliivibrio_sp._A16_bc60__testmultiplegenomes.RAST.CDS.3507

4. beta D Glucose 1 phosphate 1 6 phosphomutase, EC 5.4.2.6
   Beta D Glucose 1 phosphate <-> Beta D glucose 6 phosphate  (cytosol)
   Genes: Aliivibrio_sp._A16_bc60__testmultiplegenomes.RAST.CDS.3508

5. Amylomaltase maltotriose, EC 2.4.1.25, 2.4.1.8, 3.2.1.20
   Maltose + Maltotriose <-> D-Glucose + Maltotetraose  (cytosol)
   Genes: Aliivibrio_sp._A16_bc60__testmultiplegenomes.RAST.CDS.3457

6. Amylomaltase maltotetraose, EC 2.4.1.25, 2.4.1.8, 3.2.1.20
   Maltose + Maltotetraose <-> D-Glucose + Maltopentaose  (cytosol)
   Genes: Aliivibrio_sp._A16_bc60__testmultiplegenomes.RAST.CDS.3457

7. Amylomaltase maltopentaose, EC 2.4.1.25, 2.4.1.8, 3.2.1.20
   Maltose + Maltopentaose <-> D-Glucose + Maltohexaose  (cytosol)
   Genes: Aliivibrio_sp._A16_bc60__testmultiplegenomes.RAST.CDS.3457

8. ATP alpha D glucose 1 phosphate adenylyltransferase, EC 2.7.7.27
   ATP + D-Glucose 1-phosphate -> Diphosphate + ADPglucose  (cytosol)
   Genes: Aliivibrio_sp._A16_bc60__testmultiplegenomes.RAST.CDS.3460

Genes: Aliivibrio_sp._A16_bc60__testmultiplegenomes.RAST.CDS.3727, Aliivibrio_sp._A16_bc60__testmultiplegenomes.RAST.CDS.3460, Aliivibrio_sp._A16_bc60__testmultiplegenomes.RAST.CDS.3507, Aliivibrio_sp._A16_bc60__testmultiplegenomes.RAST.CDS.3456, Aliivibrio_sp._A16_bc60__testmultiplegenomes.RAST.CDS.3508, Aliivibrio_sp._A16_bc60__testmultiplegenomes.RAST.CDS.3457